Path2Models BMID000000141867: Primary bile acid biosynthesis
Organism: Bacillus amyloliquefaciens (strain ATCC 23350 / DSM 7 / BCRC 11601 / NBRC 15535 / NRRL B-14393)
2 reactions and 1 gene.
The model assigns no subsystems; reactions are grouped by the KEGG pathway of their KEGG reaction, so a group may be only a fragment of its pathway. Arrows are two-way because the pipeline did not curate directions.

1. Glycocholate amidohydrolase, EC 3.5.1.24
   glycocholate + H2O ⇌ glycine + cholate  (intracellular)
   Genes: BAMF_3707
   KEGG R05835

2. Taurocholate amidohydrolase, EC 3.5.1.24
   H2O + Taurocholate ⇌ taurine + cholate  (intracellular)
   Genes: BAMF_3707
   KEGG R02797